AGORA 1.03 Capnocytophaga sputigena ATCC 33612, a genome-scale metabolic model of Capnocytophaga sputigena ATCC 33612: subsystems with one or two reactions

1. 2-Dehydro-3-deoxy-L-arabinonate hydro-lyase
   2-Dehydro-3-deoxy-L-pentonate -> 2,5-Dioxopentanoate + H2O  (cytosol)
   Genes: g.2243.peg.2133
2. galactarate dehydratase, EC 4.2.1.42
   D-Galactarate -> 5-Dehydro-4-deoxy-D-glucarate + H2O  (cytosol)
   Genes: g.2243.peg.1669
Subsystem: Ascorbate and aldarate metabolism

1. 4 hydroxybenzoate carboxy lyase phenol forming
   4-hydroxybenzoate + H+ <-> CO2 + Phenol  (cytosol)
   Genes: g.2243.peg.1947
2. 4-Nitrophenyl phosphate phosphohydrolase
   4-nitrophenyl phosphate(2-) + H2O -> H+ + phosphate + 4-Hydroxynitrobenzene, p-Nitrophenol  (cytosol)
   Genes: g.2243.peg.552
Subsystem: Aminobenzoate degradation

1. Aminobutyraldehyde Dehydrogenase, EC 1.2.1.-, 1.2.1.19, 1.2.1.3
   4-Aminobutanal + H2O + NAD+ -> 4-Aminobutanoate + 2 H+ + NADH  (cytosol)
   Genes: g.2243.peg.1004
2. Aspartate 1-Decarboxylase, EC 4.1.1.11, 4.1.1.15
   L-aspartate(1-) + H+ -> beta-alanine + CO2  (cytosol)
   Genes: 553177.6.peg.1018
Subsystem: beta-Alanine metabolism

1. acyl-CoA dehydrogenase (butanoyl-CoA), EC 1.3.1.44, 1.3.1.9, 1.3.99.2
   crotonoyl-CoA(4-) + H+ + NADH <-> Butanoyl-CoA + NAD+  (cytosol)
   Genes: g.2243.peg.1846
2. acyl-CoA dehydrogenase (hexanoyl-CoA), EC 1.3.1.44
   H+ + trans-Hex-2-enoyl-CoA + NADH <-> Hexanoyl-CoA (n-C6:0CoA) + NAD+  (cytosol)
   Genes: g.2243.peg.1846
Subsystem: Butanoate metabolism

1. Acetyl Coenzyme A Acp Transacylase, EC 2.3.1.-, 2.3.1.179, 2.3.1.180
   acyl carrier protein + Acetyl-CoA <-> Acetyl-ACP + CoA  (cytosol)
   Genes: (g.2243.peg.108 or g.2243.peg.367) and (g.2243.peg.1725 or g.2243.peg.601 or g.2243.peg.66 or g.2243.peg.1566)
2. Malonyl Coenzyme A-Acp Transacylase, EC 2.3.1.-, 2.3.1.0, 2.3.1.39
   acyl carrier protein + Malonyl-CoA <-> CoA + Malonyl-[acyl-carrier protein]  (cytosol)
   Genes: g.2243.peg.2108
Subsystem: Fatty acid oxidation

1. Formate Dehydrogenase, EC 1.2.1.2
   Formate + NAD+ -> CO2 + NADH  (cytosol)
   Genes: g.2243.peg.1050
Subsystem: Glyoxylate and dicarboxylate metabolism

1. Glucose-1-Phosphate Thymidylyltransferase, EC 2.7.7.24
   dTTP + D-Glucose 1-phosphate + H+ -> dTDP-glucose(2-) + Diphosphate  (cytosol)
   Genes: g.2243.peg.2512
2. DTDPglucose 4, 6-Dehydratase, EC 4.2.1.46
   dTDP-glucose(2-) -> dTDP-4-dehydro-6-deoxy-alpha-D-glucose(2-) + H2O  (cytosol)
   Genes: g.2243.peg.1669
Subsystem: Nucleotide sugar metabolism

1. glutamyl-tRNA reductase, EC 1.2.1.70
   L-Glutamyl-tRNA(Glu) + H+ + NADPH -> L-Glutamate 1-semialdehyde + NADP+ + tRNA (Glu)  (cytosol)
   Genes: g.2243.peg.921
2. Glutamyl-tRNA synthetase, EC 6.1.1, 6.1.1.17, 6.1.1.24
   ATP + L-glutamate(1-) + tRNA (Glu) -> AMP + L-Glutamyl-tRNA(Glu) + Diphosphate  (cytosol)
   Genes: g.2243.peg.1026
Subsystem: tRNA Charging

1. Carboxylic Acid Dissociation
   CO2 + H2O <-> H+ + Bicarbonate  (cytosol)
   Genes: g.2243.peg.2435
2. Inorganic Triphosphatase, EC 3.6.1.25
   H2O + triphosphate(5-) -> H+ + phosphate + Diphosphate  (cytosol)
Subsystem: Miscellaneous

1. isochorismatase, EC 3.3.2.1
   H2O + Isochorismate -> 2,3-Dihydro-2,3-dihydroxybenzoate + pyruvate  (cytosol)
   Genes: g.2243.peg.655
Subsystem: Biosynthesis of siderophore group nonribosomal peptides

1. 3-oxoadipate enol-lactone hydrolase, EC 3.1.1.24
   5-Oxo-4,5-dihydrofuran-2-acetate + H2O -> 3-Oxoadipate + H+  (cytosol)
   Genes: g.2243.peg.2177
Subsystem: Benzoate degradation

1. Inorganic Diphosphatase, EC 3.6.1.1
   H2O + Diphosphate -> H+ + 2 phosphate  (cytosol)
   Genes: g.2243.peg.2037
Subsystem: Oxidative phosphorylation

1. Se-Adenosylselenohomocysteine Hydrolase, EC 3.3.1.1
   H2O + Se-Adenosylselenohomocysteine -> Adenosine + Selenohomocysteine  (cytosol)
   Genes: g.2243.peg.655
2. Selanocystathionine Beta-Synthase, EC 4.2.1.22
   Selenohomocysteine + L-serine -> H2O + Selenocystathionine  (cytosol)
   Genes: g.2243.peg.1430
Subsystem: Selenoamino acid metabolism

1. Superoxide Dismutase, EC 1.15.1.1
   2 H+ + 2 superoxide -> Hydrogen peroxide + O2  (cytosol)
   Genes: g.2243.peg.593 or g.2243.peg.144
2. hydrogen peroxide reductase (thioredoxin), EC 1.11.1.15, 1.11.1.16
   Hydrogen peroxide + Reduced thioredoxin -> 2 H2O + Oxidized thioredoxin  (cytosol)
   Genes: g.2243.peg.1767 or g.2243.peg.1441
Subsystem: ROS detoxification